pyrimidine deoxyribonucleotides de novo biosynthesis II in an organism or community that the file does not name
Subsystem of output_orthofinder_from_LF82 (PaulineGHG/aucomana), a genome-scale metabolic model of an organism or community that the file does not name. It holds 7 reactions and 6 genes.

1. Anaerobic ribonucleoside-triphosphate reductase
   formate + CTP + H+ -> dCTP + CO2 + H2O  (cytosol)
   Genes: ECIAI1_4470

2. Deoxycytidine triphosphate deaminase
   H+ + dCTP + H2O -> ammonium + dUTP  (cytosol)
   Genes: ECIAI1_2141

3. Deoxyuridine 5'-triphosphate nucleotidohydrolase
   dUTP + H2O -> H+ + dUMP + diphosphate  (cytosol)
   Genes: ECIAI1_3811

4. Thymidylate synthase
   a 5,10-methylenetetrahydrofolate + dUMP -> dTMP + a 7,8-dihydrofolate  (cytosol)
   Genes: ECIAI1_2935

5. Thymidylate kinase
   ATP + dTMP -> ADP + dTDP  (cytosol)
   Genes: ECIAI1_1133

6. Nucleoside diphosphate kinase
   dTDP + ATP -> dTTP + ADP  (cytosol)
   Genes: ECIAI1_2570

7. Anaerobic ribonucleoside-triphosphate reductase
   formate + UTP + H+ -> dUTP + CO2 + H2O  (cytosol)
   Genes: ECIAI1_4470

Genes: ECIAI1_2141, ECIAI1_2570, ECIAI1_1133, ECIAI1_3811, ECIAI1_4470, ECIAI1_2935